Klebsiella_variicola_Metacyc (JunGeng/Microbiota-D3): 2'-deoxy-alpha-D-ribose 1-phosphate degradation
Organism: Klebsiella variicola
3 reactions and 6 genes.

- 2-deoxy-alpha-D-ribose 1-phosphate <=> DEOXY-RIBOSE-5P in the system. deoxyribose 1,5-phosphomutase;phosphodeoxyribomutase (EC 5.4.2.7), encoded by WP_016160264.1.
- DEOXY-RIBOSE-5P <=> acetaldehyde + D-glyceraldehyde 3-phosphate in the system. deoxyribose-phosphate aldolase (EC 4.1.2.4), encoded by WP_074184587.1.
- acetaldehyde + coenzyme A + NAD+ <=> acetyl-CoA + NADH + H+ in the system. acetaldehyde dehydrogenase (acylating);acetaldehyde dehydrogenase (acetylating);acylating aldehyde dehydrogenase (EC 1.2.1.10), encoded by WP_008804411.1 or WP_016161620.1 or WP_023297000.1 or WP_039103795.1.

Genes: WP_074184587.1, WP_016160264.1, WP_008804411.1, WP_016161620.1, WP_023297000.1, WP_039103795.1